Citric acid cycle in Staphylococcus aureus subsp aureus 21178
Subsystem of AGORA2 Staphylococcus aureus subsp aureus 21178, a genome-scale metabolic model of Staphylococcus aureus subsp aureus 21178, version 2.01. It holds 21 reactions and 21 genes.

- Citrate <-> cis-Aconitate + H2O in the cytosol. aconitase (half-reaction A, Citrate hydro-lyase) (EC 4.2.1.3), encoded by SA21178_RS13365 and unknown gene. MetaNetX MNXR443.
- cis-Aconitate + H2O <-> Isocitrate in the cytosol. aconitase (half-reaction B, Isocitrate hydro-lyase) (EC 4.2.1.3), encoded by SA21178_RS13365 and unknown gene. MetaNetX MNXR30609.
- Isocitrate + NAD+ -> 2-Oxoglutarate + CO2 + NADH in the cytosol. isocitrate dehydrogenase NAD irreversible, no gene assigned.
- CO2 + Reduced ferredoxin + Succinyl-CoA <-> 2-Oxoglutarate + CoA + Oxidized ferredoxin + H+ in the cytosol. 2-oxoglutarate synthase (rev) (EC 1.2.7.3), encoded by 904724.3.2585_14.peg. MetaNetX MNXR84838.
- 2-Oxoglutarate + H+ + Thiamine diphosphate -> 3-Carboxy-1-hydroxypropyl-ThPP + CO2 in the cytosol. 2-oxoglutarate dehydrogenase (EC 1.2.4.2), encoded by 904724.3.1857_12.peg or 904724.3.1858_11.peg. MetaNetX MNXR70375.
- 3-Carboxy-1-hydroxypropyl-ThPP + lipoamide <-> S-Succinyldihydrolipoamide + Thiamine diphosphate in the cytosol. 3-Carboxy-1-hydroxypropyl-ThPP:lipoamide (EC 1.2.4.2), encoded by 904724.3.1857_12.peg or 904724.3.1858_11.peg. MetaNetX MNXR79613.
- Isocitrate + NADP+ -> 2-Oxoglutarate + CO2 + NADPH in the cytosol. Isocitrate Dehydrogenase (NADP) (EC 1.1.1.42), encoded by 904724.3.1170_7.peg.
- Citrate + CoA + H+ <-> Acetyl-CoA + H2O + Oxaloacetate in the cytosol. Oxaloacetate synthase, reversible (EC 2.3.3.1, 2.3.3.3, 4.1.3.7), encoded by 904724.3.1169.peg. MetaNetX MNXR1298.
- L-malate + NAD+ <-> H+ + NADH + Oxaloacetate in the cytosol. Malate Dehydrogenase (EC 1.1.1.299, 1.1.1.37), encoded by 904724.3.1466_38.peg or 904724.3.2198_38.peg. Rhea 21435; KEGG R00342; MetaNetX MNXR101439.
- ATP + Oxaloacetate -> ADP + CO2 + Phosphoenolpyruvate in the cytosol. phosphoenolpyruvate carboxykinase (EC 4.1.1.49), encoded by 904724.3.1171_20.peg.
- FADH2 + Ubiquinone-8 <-> FAD + Ubiquinol-8 in the cytosol. succinate dehyrdogenase (EC 1.3.99.1), encoded by (SA21178_RS15210 and SA21178_RS15205) or SA21178_RS15215. MetaNetX MNXR84240.
- Fumarate + Ubiquinol-8 -> Ubiquinone-8 + Succinate in the cytosol. fumarate reductase (EC 1.3.99.1), no gene assigned.
- FAD + Succinate <-> FADH2 + Fumarate in the cytosol. succinate dehydrogenase (EC 1.3.5.2), encoded by SA21178_RS15205 and SA21178_RS15215 and SA21178_RS15210. MetaNetX MNXR82874.
- Fumarate + H2O <-> L-malate in the cytosol. Fumarase (EC 4.2.1.2), encoded by 904724.3.2718_36.peg. Rhea 12463; KEGG R01082; MetaNetX MNXR99705.
- FAD + L-malate -> FADH2 + Oxaloacetate in the cytosol. (S)-Malate:FAD oxidoreductase, irreversible, encoded by SA21178_RS18830 or SA21178_RS11570.
- L-malate + Ubiquinone-8 -> Oxaloacetate + Ubiquinol-8 in the cytosol. Malate dehydrogenase (ubiquinone 8 as acceptor) (EC 1.1.5.4), encoded by 904724.3.2832_40.peg. MetaNetX MNXR69427.
- L-malate + Menaquinone 8 -> Menaquinol 8 + Oxaloacetate in the cytosol. Malate dehydrogenase (menaquinone 8 as acceptor) (EC 1.1.5.4), encoded by 904724.3.2832_40.peg. MetaNetX MNXR26688.
- Ubiquinone-8 + Succinate -> Fumarate + Ubiquinol-8 in the cytosol. succinate dehydrogenase (irreversible) (EC 1.3.5.2), encoded by 904724.3.2162_28.peg or 904724.3.2163_27.peg or 904724.3.2164_32.peg. MetaNetX MNXR69008.
- Menaquinone 8 + Succinate -> Fumarate + Menaquinol 8 in the cytosol. succinate dehydrogenase (irreversible) (menaquinone8), encoded by 904724.3.2162_28.peg or 904724.3.2163_27.peg or 904724.3.2164_32.peg.
- ATP + CoA + Succinate <-> ADP + phosphate + Succinyl-CoA in the cytosol. succinyl-CoA synthetase (ADP-forming) (EC 6.2.1.5), encoded by 904724.3.2629_20.peg or 904724.3.2630_21.peg. MetaNetX MNXR4958.
- dihydrolipoamide + Succinyl-CoA -> S-Succinyldihydrolipoamide + CoA in the cytosol. succinyl-CoA:enzyme N6-(dihydrolipoyl)lysine S-succinyltransferase, irreversible, encoded by 904724.3.1857_12.peg or 904724.3.1858_11.peg.